One subsystem of Lactobacillus rhamnosus strain Lrh46 (Tjmoutinho/Lactobacillus), a genome-scale metabolic model of Lacticaseibacillus rhamnosus: 4 reactions and 2 genes.
The model file names no subsystems; reactions are grouped by the subsystem or pathway that their identifiers have in BiGG, VMH, KEGG or MetaCyc, so a group may be only a fragment of its pathway.

- H2O + H+ + Cyromazine <=> NH3 + N-Cyclopropylammeline in the cytosol. rxn04779 (EC 3.5.4.-), encoded by 47715_._281_._peg_._1662.
- H2O + H+ + N-Cyclopropylammeline <=> NH3 + N-Cyclopropylammelide in the cytosol. rxn04780 (EC 3.5.4.-), encoded by 47715_._281_._peg_._1662.
- H2O + H+ + N-Cyclopropylammelide <=> Cyanuric acid + Cyclopropylamine in the cytosol. rxn04781 (EC 3.5.4.-), encoded by 47715_._281_._peg_._1662.
- H2O + Biuret <=> NH3 + Allophanate in the cytosol. biuret amidohydrolase (EC 3.5.1.84), encoded by 47715_._281_._peg_._1176.

Genes: 47715_._281_._peg_._1662, 47715_._281_._peg_._1176

Subsystem: Atrazine degradation